One subsystem of akk_GCF_018847015.1 (Zhangjyfree/fast-mic-manuscript), a genome-scale metabolic model of an organism or community that the file does not name: 11 reactions and 1 gene.

1. D-Ribulose-5-phosphate 3-epimerase, EC 5.1.3.1
   D-Ribulose5-phosphate <-> D-Xylulose5-phosphate  (cytosol)
   KEGG R01529; MetaNetX MNXR104083

2. D-Fructose 6-phosphate:D-glyceraldehyde-3-phosphate glycolaldehyde transferase, EC 2.2.1.1
   D-fructose-6-phosphate + Glyceraldehyde3-phosphate <-> D-Xylulose5-phosphate + D-Erythrose4-phosphate  (cytosol)
   Genes: NZ_CP072018_1_1327
   KEGG R01067; MetaNetX MNXR106812

3. Sedoheptulose-7-phosphate:D-glyceraldehyde-3-phosphate glycolaldehyde transferase, EC 2.2.1.1
   Glyceraldehyde3-phosphate + Sedoheptulose7-phosphate <-> ribose-5-phosphate + D-Xylulose5-phosphate  (cytosol)
   Genes: NZ_CP072018_1_1327
   MetaNetX MNXR107105

4. sedoheptulose-7-phosphate:D-glyceraldehyde-3-phosphate glycolaldehydetransferase, EC 2.2.1.1
   ribose-5-phosphate + Aminofructose 6-phosphate <-> Sedoheptulose7-phosphate + Iminoerythrose 4-phosphate  (cytosol)
   Genes: NZ_CP072018_1_1327
   MetaNetX MNXR110376

5. D-Sedoheptulose-7-phosphate:thiamin diphosphate glycolaldehydetransferase, EC 2.2.1.1
   TPP + Sedoheptulose7-phosphate <-> ribose-5-phosphate + 2-(1,2-Dihydroxyethyl)-TPP  (cytosol)
   Genes: NZ_CP072018_1_1327
   MetaNetX MNXR110600

6. D-xylulose-5-phosphate:thiamin diphosphate glycolaldehydetransferase, EC 2.2.1.1
   TPP + D-Xylulose5-phosphate <-> Glyceraldehyde3-phosphate + 2-(1,2-Dihydroxyethyl)-TPP  (cytosol)
   Genes: NZ_CP072018_1_1327
   KEGG R06861; MetaNetX MNXR110598

7. Sedoheptulose-7-phosphate:D-glyceraldehyde-3-phosphate glycolaldehyde transferase, EC 2.2.1.1
   Glyceraldehyde3-phosphate + Sedoheptulose7-phosphate <-> D-Xylulose5-phosphate + alpha-D-Ribose 5-phosphate  (cytosol)
   Genes: NZ_CP072018_1_1327

8. beta-D-Fructose 6-phosphate:D-glyceraldehyde-3-phosphate glycolaldehyde transferase, EC 2.2.1.1
   Glyceraldehyde3-phosphate + 6-O-phosphonato-beta-D-fructofuranose <-> D-Xylulose5-phosphate + D-Erythrose4-phosphate  (cytosol)
   Genes: NZ_CP072018_1_1327

9. sedoheptulose-7-phosphate:D-glyceraldehyde-3-phosphate glycolaldehydetransferase, EC 2.2.1.1
   Aminofructose 6-phosphate + alpha-D-Ribose 5-phosphate <-> Sedoheptulose7-phosphate + Iminoerythrose 4-phosphate  (cytosol)
   Genes: NZ_CP072018_1_1327

10. D-Sedoheptulose-7-phosphate:thiamin diphosphate glycolaldehydetransferase, EC 2.2.1.1
   TPP + Sedoheptulose7-phosphate <-> 2-(1,2-Dihydroxyethyl)-TPP + alpha-D-Ribose 5-phosphate  (cytosol)
   Genes: NZ_CP072018_1_1327

11. Ribulose Phosphate 3 Epimerase, EC 5.1.3.1
   L-ribulose-5-phosphate <-> L-Xylulose 5-phosphate  (cytosol)

Subsystem: pentose phosphate pathway (partial)